Coproplasma_avistercoris_corn_gapFilled_adapted (ParkinsonLab/Chicken_microbiome): UDP-N-acetylmuramoyl-pentapeptide biosynthesis I (meso-diaminopimelate containing)
Organism: an organism or community that the file does not name
4 reactions and 4 genes.

reaction | equation | compartment | EC | gene rule | PMID
rxn00461_c0: Phosphoenolpyruvate:UDP-N-acetyl-D-glucosamine 1-carboxyvinyl-transferase | Phosphoenolpyruvate + UDP-N-acetylglucosamine => Phosphate + UDP-N-acetylglucosamine enolpyruvate | cytosol | 2.5.1.7 | k141_738_7228_8478 | -
rxn02286_c0: UDP-N-acetylmuramate:L-alanine ligase (ADP-forming) | ATP + L-Alanine + UDP-MurNAc => H+ + ADP + Phosphate + UDP-N-acetylmuramoyl-L-alanine | cytosol | 6.3.2.8 | k141_437_10498_9221 | -
rxn02008_c0: UDP-N-acetylmuramoyl-L-alanine:D-glutamate ligase(ADP-forming) | ATP + D-Glutamate + UDP-N-acetylmuramoyl-L-alanine => H+ + ADP + Phosphate + UDP-N-acetylmuramoyl-L-alanyl-D-glutamate | cytosol | 6.3.2.9 | k141_738_4682_5998 | -
rxn02011_c0: UDP-N-acetylmuramoyl-L-alanyl-D-glutamate:(L)-meso-2,6-diaminoheptanedioate gamma-ligase (ADP-forming) | ATP + meso-2,6-Diaminopimelate + UDP-N-acetylmuramoyl-L-alanyl-D-glutamate => H+ + ADP + Phosphate + UDP-N-acetylmuramoyl-L-alanyl-D-gamma-glutamyl-meso-2-6-diaminopimelate | cytosol | 6.3.2.13 | k141_738_2318_3694 | -